Porphyrin and chlorophyll metabolism in Saccharomyces cerevisiae S288C
Subsystem of Model Exported from COBRA Toolbox (hongzhonglu/yeast_GEM_multi_omics_analysis), a genome-scale metabolic model of Saccharomyces cerevisiae S288C. It holds 11 reactions and 14 genes.

- H+ + L-glycine + succinyl-CoA => 5-aminolevulinate + carbon dioxide + coenzyme A in the cytoplasm. 5-aminolevulinate synthase, encoded by HEM1.
- 2 5-aminolevulinate => H+ + 2 H2O + porphobilinogen in the cytoplasm. porphobilinogen synthase, encoded by HEM2.
- H2O + 4 porphobilinogen => 4 ammonium + preuroporphyrinogen in the cytoplasm. hydroxymethylbilane synthase, encoded by HEM3.
- preuroporphyrinogen => H2O + uroporphyrinogen III in the cytoplasm. uroporphyrinogen-III synthase, encoded by HEM4.
- 4 H+ + uroporphyrinogen III => 4 carbon dioxide + coproporphyrinogen III in the cytoplasm. uroporphyrinogen decarboxylase (uroporphyrinogen III), encoded by HEM12.
- coproporphyrinogen III + 2 H+ + oxygen => 2 carbon dioxide + 2 H2O + protoporphyrinogen in the cytoplasm. coproporphyrinogen oxidase (O2 required), encoded by HEM13.
- 3 oxygen + 2 protoporphyrinogen => 6 H2O + 2 protoporphyrin in the cytoplasm. protoporphyrinogen oxidase, encoded by HEM14.
- iron(2+) + protoporphyrin => ferroheme b + 2 H+ in the cytoplasm. ferrochelatase, encoded by HEM15.
- farnesyl diphosphate + ferroheme b + H2O => diphosphate + heme o in the cytoplasm. Heme O synthase, encoded by COX10.
- heme o + NADH + oxygen => H2O + heme a + NAD in the cytoplasm. heme O monooxygenase, encoded by COX15 or (ARH1 and YAH1).
- Cytochrome c <=> ferroheme b + Apocytochrome c in the cytoplasm. Cytochrome c apocytochrome-c-lyase, encoded by CYC3 or CYT2. added after new annotation (PR #142) | MetaNetX ID curated (PR #220)